A KEGG organism pathway
Organism: Streptococcus suis S735 (serotype 2) (Prokaryotes > Bacteria > Bacilli > Streptococcus)
Genes are placed on KEGG's reference pathway by orthology. The organism may not use every step.

[Reactions]
- 3-Oxohexanoyl-CoA <=> Butanoyl-CoA + Acetyl-CoA. Acetyl-CoA + Butanoyl-CoA <=> CoA + 3-Oxohexanoyl-CoA (R01177, EC 2.3.1.9). Catalysed by acetyl-CoA C-acetyltransferase: YYK_06940.
- Acetoacetyl-CoA <=> Acetyl-CoA. 2 Acetyl-CoA <=> CoA + Acetoacetyl-CoA (R00238, EC 2.3.1.9). Catalysed by acetyl-CoA C-acetyltransferase: YYK_06940.
- Primary alcohol <=> Aldehyde. Primary alcohol + NAD+ <=> Aldehyde + NADH + H+ (R00623, EC 1.1.1.1). Catalysed by acetaldehyde dehydrogenase / alcohol dehydrogenase: YYK_01220; alcohol dehydrogenase, propanol-preferring: YYK_01215.

Name of this pathway: Fatty acid degradation - Streptococcus suis S735 (serotype 2)
KEGG pathway sup00071
Class: Metabolism > Lipid metabolism
